Cardiolipin Biosynthesis CL(22:6(4Z,7Z,10Z,13Z,16Z,19Z)/20:5(5Z,8Z,11Z,14Z,17Z)/22:5(7Z,10Z,13Z,16Z,19Z)/22:5(4Z,7Z,10Z,13Z,16Z)) (SMP0338726)

Organism: Mus musculus
Category: Metabolite Pathway / Metabolic

Description:
Cardiolipin (CL) is an important component of the inner mitochondrial membrane where it constitutes about 20% of the total lipid composition. It is essential for the optimal function of numerous enzymes that are involved in mitochondrial energy metabolism (Wikipedia). Cardiolipin biosynthesis occurs mainly in the mitochondria, but there also exists an alternative synthesis route for CDP-diacylglycerol that takes place in the endoplasmic reticulum. This second route may supplement this pathway. All membrane-localized enzymes are coloured dark green in the image. First, dihydroxyacetone phosphate (or glycerone phosphate) from glycolysis is used by the cytosolic enzyme glycerol-3-phosphate dehydrogenase [NAD(+)] to synthesize sn-glycerol 3-phosphate. Second, the mitochondrial outer membrane enzyme glycerol-3-phosphate acyltransferase esterifies an acyl-group to the sn-1 position of sn-glycerol 3-phosphate to form 1-acyl-sn-glycerol 3-phosphate (lysophosphatidic acid or LPA). Third, the enzyme 1-acyl-sn-glycerol-3-phosphate acyltransferase converts LPA into phosphatidic acid (PA or 1,2-diacyl-sn-glycerol 3-phosphate) by esterifying an acyl-group to the sn-2 position of the glycerol backbone. PA is then transferred to the inner mitochondrial membrane to continue cardiolipin synthesis. Fourth, magnesium-dependent phosphatidate cytidylyltransferase catalyzes the conversion of PA into CDP-diacylglycerol. Fifth, CDP-diacylglycerol--glycerol-3-phosphate 3-phosphatidyltransferase synthesizes phosphatidylglycerophosphate (PGP). Sixth, phosphatidylglycerophosphatase and protein-tyrosine phosphatase dephosphorylates PGP to form phosphatidylglycerol (PG). Last, cardiolipin synthase catalyzes the synthesis of cardiolipin by transferring a phosphatidyl group from a second CDP-diacylglycerol to PG. It requires a divalent metal cation cofactor.

References:
PMID 3027100, PMID 3755721, PMID 3015943, PMID 1721057, PMID 16682971, PMID 16141072